One subsystem of AGORA 1.03 Mitsuokella jalaludinii DSM 13811, a genome-scale metabolic model of Mitsuokella jalaludinii DSM 13811: 6 reactions and 7 genes.

- myo-inositol + Nicotinamide adenine dinucleotide → 2-Inosose + proton + Nicotinamide adenine dinucleotide - reduced in the cytosol. inositol 2 dehydrogenase (EC 1.1.1.18), encoded by g.241944.CDS.721 or g.241944.CDS.271.
- 2-Inosose → D-2,3-Diketo 4-deoxy-epi-inositol + Water in the cytosol. 2-Inosose dehydratase (EC 4.2.1.44), encoded by g.241944.CDS.483 or g.241944.CDS.225.
- D-2,3-Diketo 4-deoxy-epi-inositol + Water → 2-deoxy-5-keto-D-gluconic acid + proton in the cytosol. D-2,3-Diketo 4-deoxy-epi-inositol dehydratase (EC 3.7.1), encoded by g.241944.CDS.368.
- 5-Deoxy glucuronic acid ⇌ 2-deoxy-5-keto-D-gluconic acid in the cytosol. 5-deoxy-glucuronate isomerase (EC 5.3.1.-), encoded by g.241944.CDS.442.
- ATP + 2-deoxy-5-keto-D-gluconic acid → ADP + 6-phosphonato-5-dehydro-2-deoxy-D-gluconate(3-) + proton in the cytosol. 2-Deoxy-5-Keto-D-gluconate kinase (EC 2.7.1.92), encoded by g.241944.CDS.442 and g.241944.CDS.310.
- D-2,3-Diketo 4-deoxy-epi-inositol + Water → 5-Deoxy glucuronic acid + proton in the cytosol. D-2,3-Dikety 4-deoxy-epi-inisitol dehydratase, encoded by g.241944.CDS.368.

Genes: g.241944.CDS.483, g.241944.CDS.225, g.241944.CDS.442, g.241944.CDS.310, g.241944.CDS.368, g.241944.CDS.721, g.241944.CDS.271

Subsystem: Inositol phosphate metabolism